One subsystem of SRR9222392.asm1 (Gibbons-Lab/2021_microbiome_course_data), a genome-scale metabolic model of an organism or community that the file does not name: 21 reactions and 1 gene.
The model file names no subsystems; reactions are grouped by the subsystem or pathway that their identifiers have in BiGG, VMH, KEGG or MetaCyc, so a group may be only a fragment of its pathway.

reaction | equation | compartment | EC | gene rule | PMID
3 Hydroxyacyl ACPCoA Transacylase | (R)-3-Hydroxyoctanoyl-[acyl-carrier protein] + CoA <=> Acyl carrier protein + (R)-Hydroxyoctanoyl-CoA | cytosol | - | - | -
3R  3 Hydroxyacyl CoANADP oxidoreductase | 3-Oxooctanoyl-CoA + H+ + NADPH <=> (R)-Hydroxyoctanoyl-CoA + NADP+ | cytosol | 1.1.1.36 | k79_816_26 | -
3R  3 Hydroxyacyl CoANADP oxidoreductase | 3-Oxodecanoyl-CoA + H+ + NADPH <=> (R)-Hydroxydecanoyl-CoA + NADP+ | cytosol | 1.1.1.36 | k79_816_26 | -
R  Hydroxyacyl CoANADP oxidoreductase | 3-Oxododecanoyl-CoA + H+ + NADPH <=> (R)-3-Hydroxydodecanoyl-CoA + NADP+ | cytosol | - | k79_816_26 | -
R  Hydroxyacyl CoANADP oxidoreductase | 3 oxo 5Z dodedecenyl CoA + H+ + NADPH <=> (R)-Hydroxydodecanoyl-5-en-CoA + NADP+ | cytosol | - | k79_816_26 | -
R  Hydroxyacyl CoANADP oxidoreductase | 3 oxo 6Z dodedecenyl CoA + H+ + NADPH <=> 3 hydroxy 6Z dodedecenyl CoA + NADP+ | cytosol | - | k79_816_26 | -
3R  3 Hydroxyacyl CoANADP oxidoreductase | 3-Oxotetradecanoyl-CoA + H+ + NADPH <=> (R)-3-hydroxytetradecanoyl-coa + NADP+ | cytosol | 1.1.1.36 | k79_816_26 | -
R  Hydroxyacyl CoANADP oxidoreductase | 3 oxo 5Z tetradecenyl CoA + H+ + NADPH <=> 3 hydroxy 5Z tetradecenyl CoA + NADP+ | cytosol | - | k79_816_26 | -
R  Hydroxyacyl CoANADP oxidoreductase | 3 oxo 7Z tetradecenyl CoA + H+ + NADPH <=> (R)-3-hydroxy-cis-myristol-7-eoyl-CoA + NADP+ | cytosol | - | k79_816_26 | -
R  Hydroxyacyl CoANADP oxidoreductase | 3 oxo 5Z 8Z tetradec dienyl CoA + H+ + NADPH <=> 3 hydroxy 5Z 8Z tetradecedienyl CoA + NADP+ | cytosol | - | k79_816_26 | -
3R  3 Hydroxyacyl CoANADP oxidoreductase | 3-Oxohexanoyl-CoA + H+ + NADPH <=> (R)-Hydroxyhexanoyl-CoA + NADP+ | cytosol | 1.1.1.36 | k79_816_26 | -
3R  3 Hydroxyacyl CoANADP oxidoreductase | 3 oxoheptanoyl CoA + H+ + NADPH <=> 3 Hydroxyheptanoyl CoA + NADP+ | cytosol | - | k79_816_26 | -
3R  3 Hydroxyacyl CoANADP oxidoreductase | 3 Oxononanoyl CoA + H+ + NADPH <=> 3 Hydroxynonanoyl CoA + NADP+ | cytosol | - | k79_816_26 | -
R  Hydroxyacyl CoANADP oxidoreductase | 3 Oxophenyldecanoyl CoA + H+ + NADPH <=> 3 Hydroxyphenyldecanoyl CoA + NADP+ | cytosol | - | k79_816_26 | -
R  Hydroxyacyl CoANADP oxidoreductase | 3 Oxophenylbutanoyl CoA + H+ + NADPH <=> 3 Hydroxyphenylbutanoyl CoA + NADP+ | cytosol | - | k79_816_26 | -
R  Hydroxyacyl CoANADP oxidoreductase | 3 Oxophenylpentanoyl CoA + H+ + NADPH <=> 3 Hydroxyphenylpentanoyl CoA + NADP+ | cytosol | - | k79_816_26 | -
R  Hydroxyacyl CoANADP oxidoreductase | 3 Oxophenylhexanoyl CoA + H+ + NADPH <=> 3 Hydroxyphenylhexanoyl CoA + NADP+ | cytosol | - | k79_816_26 | -
R  Hydroxyacyl CoANADP oxidoreductase | 3 Oxophenylheptanoyl CoA + H+ + NADPH <=> 3 Hydroxyphenylheptanoyl CoA + NADP+ | cytosol | - | k79_816_26 | -
R  Hydroxyacyl CoANADP oxidoreductase | 3 Oxophenyloctanoyl CoA + H+ + NADPH <=> 3 Hydroxyphenyloctanoyl CoA + NADP+ | cytosol | - | k79_816_26 | -
R  Hydroxyacyl CoANADP oxidoreductase | 3 Oxophenylnonanoyl CoA + H+ + NADPH <=> 3 Hydroxyphenylnonanoyl CoA + NADP+ | cytosol | - | k79_816_26 | -
R  Hydroxyacyl CoANADP oxidoreductase | 3 Oxo 6 acetylthiohexanoyl CoA + H+ + NADPH <=> 3 Hydroxy 6 acetylthiohexanoyl CoA + NADP+ | cytosol | - | k79_816_26 | -

Subsystem: PHAs Metabolism